Organism: Mus musculus
Category: Metabolite Pathway / Metabolic

Summary
A triglyceride (TG, triacylglycerol, TAG, or triacylglyceride) is an ester derived from glycerol and three fatty acids. Triglycerides are the main constituents of body fat in humans and other animals, as well as vegetable fat. They are also present in the blood to enable the bidirectional transference of adipose fat and blood glucose from the liver, and are a major component of human skin oils (Wikipedia). De novo biosynthesis of triglycerides is also known as the phosphatidic acid pathway, and it is mainly associated with the liver and adipose tissue. All membrane-localized enzymes are coloured dark green in the image. First, dihydroxyacetone phosphate (or glycerone phosphate) from glycolysis is used by the cytosolic enzyme glycerol-3-phosphate dehydrogenase [NAD(+)] to synthesize sn-glycerol 3-phosphate. Second, the mitochondrial outer membrane enzyme glycerol-3-phosphate acyltransferase esterifies an acyl-group to the sn-1 position of sn-glycerol 3-phosphate to form 1-acyl-sn-glycerol 3-phosphate (lysophosphatidic acid or LPA). The next three steps are localized to the endoplasmic reticulum membrane. The enzyme 1-acyl-sn-glycerol-3-phosphate acyltransferase converts LPA into phosphatidic acid (1,2-diacyl-sn-glycerol 3-phosphate) by esterifying an acyl-group to the sn-2 position of the glycerol backbone. Next, magnesium-dependent phosphatidate phosphatase catalyzes the conversion of phosphatidic acid into diacylglycerol. Last, the enzyme diacylglycerol O-acyltransferase synthesizes triacylglycerol from diacylglycerol and a fatty acyl-CoA.

Proteins
Diacylglycerol O-acyltransferase 1 (Dgat1, Q9Z2A7); Glycerol-3-phosphate acyltransferase 1, mitochondrial (Gpam, Q61586); Phosphatidate phosphatase LPIN1 (Lpin1, Q91ZP3); 1-acyl-sn-glycerol-3-phosphate acyltransferase beta (Agpat2, Q8K3K7); Glycerol-3-phosphate dehydrogenase [NAD(+)], cytoplasmic (Gpd1, P13707)

Metabolites
Adrenoyl-CoA; Coenzyme A; DG(18:3(9Z,12Z,15Z)/22:4(7Z,10Z,13Z,16Z)/0:0); Dihydroxyacetone phosphate; Glycerol 3-phosphate; Hydrogen Ion; LPA(18:3(9Z,12Z,15Z)/0:0); NAD; NADH; PA(18:3(9Z,12Z,15Z)/22:4(7Z,10Z,13Z,16Z)); Phosphate; TG(18:3(9Z,12Z,15Z)/22:4(7Z,10Z,13Z,16Z)/24:0); Tetracosanoyl-CoA; Water; alpha-Linolenoyl-CoA

Reactions and transport
1. NADH + Dihydroxyacetone phosphate + Hydrogen Ion => NAD + Glycerol 3-phosphate; catalyst: Glycerol-3-phosphate dehydrogenase [NAD(+)], cytoplasmic (Gpd1)
2. alpha-Linolenoyl-CoA + Glycerol 3-phosphate => Coenzyme A + LPA(18:3(9Z,12Z,15Z)/0:0); catalyst: Glycerol-3-phosphate acyltransferase 1, mitochondrial (Gpam)
3. Transport: LPA(18:3(9Z,12Z,15Z)/0:0) [Mitochondrial Outer Membrane] => LPA(18:3(9Z,12Z,15Z)/0:0) [Endoplasmic Reticulum Membrane]
4. LPA(18:3(9Z,12Z,15Z)/0:0) + Adrenoyl-CoA => Coenzyme A + PA(18:3(9Z,12Z,15Z)/22:4(7Z,10Z,13Z,16Z)); catalyst: 1-acyl-sn-glycerol-3-phosphate acyltransferase beta (Agpat2)
5. Water + PA(18:3(9Z,12Z,15Z)/22:4(7Z,10Z,13Z,16Z)) => DG(18:3(9Z,12Z,15Z)/22:4(7Z,10Z,13Z,16Z)/0:0) + Phosphate; catalyst: Phosphatidate phosphatase LPIN1 (Lpin1)
6. Tetracosanoyl-CoA + DG(18:3(9Z,12Z,15Z)/22:4(7Z,10Z,13Z,16Z)/0:0) => TG(18:3(9Z,12Z,15Z)/22:4(7Z,10Z,13Z,16Z)/24:0) + Coenzyme A; catalyst: Diacylglycerol O-acyltransferase 1 (Dgat1)

Linked pathways
Glycolysis via Dihydroxyacetone phosphate

References
PMID 8944226, PMID 3027100, PMID 3755721, PMID 3015943, PMID 11792863, PMID 11138012, PMID 16141072

Pathway: De Novo Triacylglycerol Biosynthesis TG(18:3(9Z,12Z,15Z)/22:4(7Z,10Z,13Z,16Z)/24:0) (SMP0067246, PW068256)